Path2Models BMID000000142253: Phosphonate and phosphinate metabolism
Organism: Listeria monocytogenes La111
2 reactions and 2 genes.
The model assigns no subsystems; reactions are grouped by the KEGG pathway of their KEGG reaction, so a group may be only a fragment of its pathway. Arrows are two-way because the pipeline did not curate directions.

reaction | equation | compartment | EC | gene rule | PMID
Phosphonoacetate phosphonohydrolase | H2O + hydrogen phosphonatoacetate(2-) <-> H(+) + acetate + phosphate | intracellular | 3.11.1.2 | BN418_0419 | -
acetyl-CoA:demethylphosphinothricin N-acetyltransferase | H(+) + CoA + N-acetyl demethylphosphinothricin <-> acetyl-CoA(4-) + demethyl-phosphinothricin | intracellular | 2.3.1.- | BN418_1646 | -

Genes: BN418_0419, BN418_1646